Membrane Lipid Metabolism in an organism or community that the file does not name
Subsystem of SRR9221955.asm1 (Gibbons-Lab/2021_microbiome_course_data), a genome-scale metabolic model of an organism or community that the file does not name. It holds 7 reactions and 7 genes.
The model file names no subsystems; reactions are grouped by the subsystem or pathway that their identifiers have in BiGG, VMH, KEGG or MetaCyc, so a group may be only a fragment of its pathway.

- Acetyl-CoA + Hexanoyl-CoA (n-C6:0CoA) ⇌ 3-Oxooctanoyl-CoA + Coenzyme A in the cytosol. Acetyl-CoA C-acyltransferase (hexanoyl-CoA) (r) (EC 2.3.1.9), no gene assigned.
- Acetyl-CoA + ATP + Bicarbonate → ADP + H+ + Malonyl CoA + Phosphate in the cytosol. Acetyl-CoA carboxylase (EC 6.4.1.2), encoded by k79_179_117 or k79_179_118 or k79_179_119 or k79_87_58 or (k79_179_117 and k79_179_118) or (k79_179_117 and k79_179_119) or (k79_179_116 and k79_179_117 and k79_179_118 and k79_179_119) or (k79_179_116 and k79_179_117 and k79_179_118 and k79_179_119 and k79_87_58).
- Acyl carrier protein + Malonyl CoA ⇌ Coenzyme A + Malonyl-[acyl-carrier protein] in the cytosol. Malonyl-CoA-ACP transacylase (EC 2.3.1.-, 2.3.1.0, 2.3.1.39, 2.3.1.85, 2.3.1.86), encoded by k79_179_122 or k79_179_15 or (k79_179_122 and k79_179_15).
- Flavin adenine dinucleotide oxidized + Tetradecanoyl-CoA (n-C14:0CoA) ⇌ Flavin adenine dinucleotide reduced + Trans-Tetradec-2-enoyl-CoA in the cytosol. Acyl-CoA dehydrogenase (tetradecanoyl-CoA) (EC 1.3.3.6, 1.3.8.7, 1.3.8.8, 1.3.8.9, 1.3.99.-, 1.3.99.3), no gene assigned.
- Tetradecenoyl-CoA (n-C14:1CoA) ⇌ Trans-Tetradec-2-enoyl-CoA in the cytosol. 3-cis-2-trans-enoyl-CoA isomerase (EC 5.3.3.8), no gene assigned.
- Flavin adenine dinucleotide oxidized + Palmitoyl-CoA (n-C16:0CoA) ⇌ Flavin adenine dinucleotide reduced + Trans-Hexadec-2-enoyl-CoA in the cytosol. Acyl-CoA dehydrogenase (hexadecanoyl-CoA) (EC 1.3.3.6, 1.3.8.7, 1.3.8.8, 1.3.8.9, 1.3.99.-, 1.3.99.3), no gene assigned.
- Hexadecenoyl-CoA (n-C16:1CoA) ⇌ Trans-Hexadec-2-enoyl-CoA in the cytosol. 3-cis-2-trans-enoyl-CoA isomerase (EC 5.3.3.8), no gene assigned.